lane121s003978_shovill (franciscozorrilla/soil_auxo): Glycine and Serine Metabolism
Organism: an organism or community that the file does not name
10 reactions and 13 genes.
The model file names no subsystems; reactions are grouped by the subsystem or pathway that their identifiers have in BiGG, VMH, KEGG or MetaCyc, so a group may be only a fragment of its pathway.

1. D-serine dehydrogenase
   NADP+ + D-Serine ⇌ 2-Aminomalonate semialdehyde + H+ + NADPH  (cytosol)
   Genes: contig00001_167 or contig00052_1
   Rhea 30107, 30108; MetaNetX MNXR97797

2. L-serine dehydrogenase, EC 1.1.1.276
   NADP+ + L-Serine ⇌ 2-Aminomalonate semialdehyde + H+ + NADPH  (cytosol)
   Genes: contig00001_167 or contig00001_774 or contig00052_1
   Rhea 21596, 21597; KEGG R06126; MetaNetX MNXR101242

3. Glycine hydroxymethyltransferase, reversible, EC 2.1.2.1
   L-Serine + 5,6,7,8-Tetrahydrofolate ⇌ Glycine + H2O + 5,10-Methylenetetrahydrofolate  (cytosol)
   Genes: contig00023_45
   Rhea 15481, 15482; KEGG R00945; MetaNetX MNXR100142

4. Glycine C-acetyltransferase, EC 2.3.1.29, 2.3.1.37
   Acetyl-CoA + Glycine ⇌ L-2-Amino-3-oxobutanoate + CoA  (cytosol)
   Genes: contig00032_7
   Rhea 20736, 20737; KEGG R00371; MetaNetX MNXR100313

5. Glycerate kinase, EC 2.7.1.165, 2.7.1.31
   ATP + (R)-Glycerate → D-Glycerate 2-phosphate + ADP + H+  (cytosol)
   Genes: contig00021_1
   Rhea 27377, 27378; KEGG R08572; MetaNetX MNXR100329

6. Phosphoglycerate dehydrogenase, EC 1.1.1.95
   3-Phospho-D-glycerate + NAD+ → 3-Phosphohydroxypyruvate + H+ + NADH  (cytosol)
   Genes: contig00012_137
   Rhea 12641, 12642; KEGG R01513; MetaNetX MNXR102527

7. Phosphoserine transaminase, EC 2.6.1.52
   3-Phosphohydroxypyruvate + L-Glutamate → 2-Oxoglutarate + O-Phospho-L-serine  (cytosol)
   Genes: contig00012_136 or contig00018_49
   Rhea 14329, 14330; KEGG R04173; MetaNetX MNXR103225

8. Sarcosine oxidase, EC 1.5.3.1
   H2O + O2 + Sarcosine → Formaldehyde + Glycine + Hydrogen peroxide  (cytosol)
   Genes: contig00014_10
   Rhea 13313, 13314; KEGG R00610; MetaNetX MNXR104272

9. D-serine deaminase, EC 4.3.1.18
   D-Serine → Ammonium + Pyruvate  (cytosol)
   Genes: contig00004_102
   Rhea 13977, 13978; KEGG R00221; MetaNetX MNXR104338

10. L-serine deaminase, EC 4.3.1.15, 4.3.1.17, 4.3.1.19
   L-Serine → Ammonium + Pyruvate  (cytosol)
   Genes: contig00001_777 and contig00001_778
   Rhea 19169, 19170; KEGG R00220, R00223; MetaNetX MNXR104339

Genes: contig00001_167, contig00052_1, contig00023_45, contig00032_7, contig00021_1, contig00001_774, contig00012_137, contig00012_136, contig00018_49, contig00014_10, contig00004_102, contig00001_777, contig00001_778